A KEGG organism pathway
Organism: Clostridium beijerinckii ATCC 35702 (Prokaryotes > Bacteria > Clostridia > Clostridium)
Projected from a reference pathway through KEGG orthologs, so not all of it need apply to this organism.

Interactions and regulation (reference wiring, genes placed by orthology):
- Orthophosphate is linked to Cbs_0535 [phoR]/Cbs_1126 [phoR]/Cbs_2435 [phoR] (relation type not given).
- Cbs_0535 [phoR]/Cbs_1126 [phoR]/Cbs_2435 [phoR] activates Cbs_1125 [phoB1]/Cbs_1805 [phoB1]/Cbs_3359 [phoB1] by phosphorylation.
- Potassium cation activates Cbs_2027 [kdpD].
- Cbs_2027 [kdpD] activates Cbs_2028 [kdpE] by phosphorylation.
- Cbs_3169 [vicK] activates Cbs_4625 [vicR]/Cbs_2845 [vicR] by phosphorylation.
- Acetoacetate is linked to Cbs_3818 [atoS] (relation type not given).
- Cbs_3818 [atoS] activates Cbs_3816 [atoC] by phosphorylation.
- Cbs_3816 [atoC] induces expression of Cbs_2654 [atoD]/Cbs_3833 [atoD], Cbs_2653 [atoA]/Cbs_3834 [atoA], Cbs_3821 [atoE] and Cbs_0411 [ACAT]/Cbs_3630 [ACAT].
- Cbs_0595 [rpoN] induces expression of Cbs_0330 [pilA]/Cbs_4216 [pilA].
- Cbs_2726 [hupR] induces expression of Cbs_3013 [hyaA] and Cbs_3012 [hyaB].
- Cbs_0043 [ciaH] inhibits Cbs_0042 [ciaR].
- Cbs_0042 [ciaR] induces expression of Cbs_0042 [ciaR] and Cbs_0043 [ciaH].
- The complex of Cbs_4019 [cheA] group (Cbs_4019 [cheA], Cbs_4183 [cheA], Cbs_4307 [cheA], Cbs_4829 [cheA]) + Cbs_0287 [mcp] group (Cbs_0287 [mcp], Cbs_0350 [mcp], Cbs_0665 [mcp], Cbs_0667 [mcp], Cbs_0804 [mcp], Cbs_0872 [mcp], Cbs_0875 [mcp], Cbs_1428 [mcp], Cbs_1723 [mcp], Cbs_2186 [mcp], Cbs_2233 [mcp], Cbs_2787 [mcp], Cbs_2839 [mcp], Cbs_2912 [mcp], Cbs_2953 [mcp], Cbs_2975 [mcp], Cbs_3022 [mcp], Cbs_3045 [mcp], Cbs_3119 [mcp], Cbs_3320 [mcp], Cbs_3356 [mcp], Cbs_3625 [mcp], Cbs_3671 [mcp], Cbs_3790 [mcp], Cbs_3804 [mcp], Cbs_3953 [mcp], Cbs_3961 [mcp], Cbs_4017 [mcp], Cbs_4086 [mcp], Cbs_4124 [mcp], Cbs_4161 [mcp], Cbs_4435 [mcp], Cbs_4438 [mcp], Cbs_4466 [mcp], Cbs_4724 [mcp], Cbs_4772 [mcp], Cbs_4791 [mcp], Cbs_4821 [mcp], Cbs_4823 [mcp], Cbs_4828 [mcp], Cbs_4832 [mcp], Cbs_4918 [mcp], Cbs_4965 [mcp]) + Cbs_3954 [cheW] group (Cbs_3954 [cheW], Cbs_4018 [cheW], Cbs_4184 [cheW], Cbs_4304 [cheW], Cbs_4311 [cheW], Cbs_4822 [cheW]) activates Cbs_0537 [cheY] group (Cbs_0537 [cheY], Cbs_2516 [cheY], Cbs_4015 [cheY], Cbs_4020 [cheY], Cbs_4305 [cheY], Cbs_4819 [cheY], Cbs_4824 [cheY]), Cbs_4180 [cheB]/Cbs_4309 [cheB]/Cbs_4826 [cheB] and Cbs_0755 [cheV] by phosphorylation.
- Cbs_4180 [cheB]/Cbs_4309 [cheB]/Cbs_4826 [cheB] inhibits Cbs_0287 [mcp] group by demethylation.
- Cbs_4181 [cheR]/Cbs_4308 [cheR]/Cbs_4827 [cheR] activates Cbs_0287 [mcp] group by methylation.
- Cbs_1732 [vanSB] group (Cbs_1732 [vanSB], Cbs_2399 [vanSB], Cbs_4102 [vanSB], Cbs_2250 [vanSC]) activates Cbs_0589 [vanRC] group (Cbs_0589 [vanRC], Cbs_2117 [vanRC], Cbs_2249 [vanRC], Cbs_3775 [vanRC]) by phosphorylation.
- Cbs_0589 [vanRC] group induces expression of Cbs_3664 [vanY].
- Cbs_3564 [arlS] activates Cbs_3565 [arlR] by phosphorylation.
- Cbs_3321 [nisK] activates Cbs_3322 [nisR] by phosphorylation.
- Cbs_3322 [nisR] induces expression of Cbs_3321 [nisK], Cbs_3322 [nisR], Cbs_3325 [nisF], Cbs_3324 [nisE] and Cbs_3323 [nisG].
- Cbs_0555 [lytS] activates Cbs_0556 [lytT] by phosphorylation.
- Cbs_4004 [malR] induces expression of Cbs_4008 [ME2]/Cbs_5075 [ME2].
- Cbs_0659 [agrC]/Cbs_3923 [agrC]/Cbs_4579 [agrC] activates Cbs_4580 [agrA] by phosphorylation.
- L-Glutamine is linked to Cbs_4175 [glnK] (relation type not given).
- Cbs_4175 [glnK] activates Cbs_4174 [glnL] by phosphorylation.
- Cbs_0768 [yesM] group (Cbs_0768 [yesM], Cbs_1234 [yesM], Cbs_1382 [yesM], Cbs_2898 [yesM], Cbs_3502 [yesM], Cbs_4430 [yesM], Cbs_4458 [yesM], Cbs_4677 [yesM], Cbs_4963 [yesM]) activates Cbs_0767 [yesN] group (Cbs_0767 [yesN], Cbs_1235 [yesN], Cbs_1381 [yesN], Cbs_2379 [yesN], Cbs_2897 [yesN], Cbs_3503 [yesN], Cbs_4051 [yesN], Cbs_4431 [yesN], Cbs_4464 [yesN], Cbs_4676 [yesN], Cbs_4962 [yesN]) by phosphorylation.
- Cbs_4300 [flgM] inhibits Cbs_4249 [fliA].

Genes:
- Cbs_0535: integral membrane sensor signal transduction histidine kinase [K07636; EC 2.7.13.3]
- Cbs_1126: multi-sensor signal transduction histidine kinase [K07636; EC 2.7.13.3]
- Cbs_2435: PAS/PAC sensor signal transduction histidine kinase [K07636; EC 2.7.13.3]
- Cbs_1125: two component transcriptional regulator [K07658]
- Cbs_1805: two component transcriptional regulator [K07658]
- Cbs_3359: two component transcriptional regulator [K07658]
- Cbs_1127: phosphate binding protein [K02040]
- Cbs_0379: 2-alkenal reductase [K04771; EC 3.4.21.107]
- Cbs_4274: flagellin domain-containing protein [K02406]
- Cbs_4289: flagellin domain-containing protein [K02406]
- Cbs_4249: RNA polymerase, sigma 28 subunit, FliA/WhiG [K02405]
- Cbs_1594: MotA/TolQ/ExbB proton channel [K02556]
- Cbs_4273: MotA/TolQ/ExbB proton channel [K02556]
- Cbs_4831: flagellar motor protein MotA [K02556]
- Cbs_2027: osmosensitive K+ channel signal transduction histidine kinase [K07646; EC 2.7.13.3]
- Cbs_2028: two component transcriptional regulator [K07667]
- Cbs_0083: two component transcriptional regulator [K07775]
- Cbs_2400: two component transcriptional regulator [K07775]
- Cbs_3169: multi-sensor signal transduction histidine kinase [K07652; EC 2.7.13.3]
- Cbs_4625: two component transcriptional regulator [K07668]
- dnaA (Cbs_0001): chromosomal replication initiation protein [K02313]
- Cbs_4332: amino acid adenylation domain-containing protein [K03367; EC 6.1.1.13]
- Cbs_4331: membrane bound O-acyl transferase, MBOAT family protein [K03739]
- Cbs_4330: D-alanyl carrier protein [K14188; EC 6.1.1.13]
- Cbs_4333: DltD C-terminal domain-containing protein [K03740]
- Cbs_0043: integral membrane sensor signal transduction histidine kinase [K14982; EC 2.7.13.3]
- Cbs_0042: two component transcriptional regulator [K14983]
- Cbs_1732: integral membrane sensor signal transduction histidine kinase [K18345; EC 2.7.13.3]
- Cbs_2399: integral membrane sensor signal transduction histidine kinase [K18345; EC 2.7.13.3]
- Cbs_4102: integral membrane sensor signal transduction histidine kinase [K18345; EC 2.7.13.3]
- Cbs_2250: histidine kinase [K18350; EC 2.7.13.3]
- Cbs_0589: two component transcriptional regulator [K18349]
- Cbs_2117: two component transcriptional regulator [K18349]
- Cbs_2249: two component transcriptional regulator [K18349]
- Cbs_3775: two component transcriptional regulator [K18349]
- Cbs_3664: peptidase M15B and M15C, D,D-carboxypeptidase VanY/endolysin [K07260; EC 3.4.17.14]
- Cbs_3564: histidine kinase [K18940; EC 2.7.13.3]
- Cbs_3565: two component transcriptional regulator [K18941]
- Cbs_3321: integral membrane sensor signal transduction histidine kinase [K20487; EC 2.7.13.3]
- Cbs_3322: two component transcriptional regulator [K20488]
- Cbs_3325: ABC transporter related protein [K20490]
- Cbs_3324: lantibiotic permease protein spaE/mutE [K20491]
- Cbs_3323: antibiotic transport-associated permease SpaG/MutG [K20492]
- Cbs_1712: response regulator receiver protein [K07699]
- Cbs_4004: response regulator receiver [K11615]
- Cbs_4008: malate dehydrogenase [K00027; EC 1.1.1.38]
- Cbs_5075: malate dehydrogenase [K00027; EC 1.1.1.38]
- Cbs_0555: signal transduction histidine kinase, LytS [K07704; EC 2.7.13.3]
- Cbs_0556: LytTR family two component transcriptional regulator [K07705]
- Cbs_0269: accessory gene regulator [K07813]
- Cbs_0658: accessory gene regulator [K07813]
- Cbs_0660: accessory gene regulator [K07813]
- Cbs_3171: accessory gene regulator [K07813]
- Cbs_3965: accessory gene regulator [K07813]
- Cbs_4578: putative accessory gene regulator protein [K07813]
- Cbs_0659: signal transduction histidine kinase regulating citrate/malate metabolism [K07706; EC 2.7.13.3]
- Cbs_3923: integral membrane sensor signal transduction histidine kinase [K07706; EC 2.7.13.3]
- Cbs_4579: sensor histidine kinase-like protein [K07706; EC 2.7.13.3]
- Cbs_4580: LytTR family two component transcriptional regulator [K07707]
- Cbs_4295: carbon storage regulator, CsrA [K03563]
- Cbs_4790: hypothetical protein [K11621]
- Cbs_4942: nitrogen regulatory protein P-II [K04751]
- Cbs_5033: nitrogen regulatory protein P-II [K04751]
- Cbs_0444: glutamine synthetase, catalytic region [K01915; EC 6.3.1.2]
- Cbs_4206: glutamine synthetase, type I [K01915; EC 6.3.1.2]
- Cbs_3818: sensory histidine kinase AtoS [K07710; EC 2.7.13.3]
- Cbs_3816: two component, sigma54 specific, Fis family transcriptional regulator [K07714]
- Cbs_2654: 3-oxoacid CoA-transferase, [K01034; EC 2.8.3.8, 2.8.3.9]
- Cbs_3833: 3-oxoacid CoA-transferase, [K01034; EC 2.8.3.8, 2.8.3.9]
- Cbs_2653: 3-oxoacid CoA-transferase, [K01035; EC 2.8.3.8, 2.8.3.9]
- Cbs_3834: 3-oxoacid CoA-transferase, [K01035; EC 2.8.3.8, 2.8.3.9]
- Cbs_3821: short chain fatty acid transporter [K02106]
- Cbs_0411: acetyl-CoA acetyltransferase [K00626; EC 2.3.1.9]
- Cbs_3630: acetyl-CoA acetyltransferase [K00626; EC 2.3.1.9]
- Cbs_0595: RNA polymerase factor sigma-54 [K03092]
- Cbs_0330: Type II secretory pathway pseudopilin PulG-like protein [K02650]
- Cbs_4216: putative type IV pilin [K02650]
- Cbs_2726: response regulator receiver protein [K19641]
- Cbs_3013: hydrogenase (NiFe) small subunit HydA [K06282; EC 1.12.99.6]
- Cbs_3012: nickel-dependent hydrogenase, large subunit [K06281; EC 1.12.99.6]
- Cbs_4181: protein-glutamate O-methyltransferase [K00575; EC 2.1.1.80]
- Cbs_4308: protein-glutamate O-methyltransferase [K00575; EC 2.1.1.80]
- Cbs_4827: protein-glutamate O-methyltransferase [K00575; EC 2.1.1.80]
- Cbs_0287: methyl-accepting chemotaxis sensory transducer [K03406]
- Cbs_0350: methyl-accepting chemotaxis sensory transducer [K03406]
- Cbs_0665: methyl-accepting chemotaxis sensory transducer [K03406]
- Cbs_0667: methyl-accepting chemotaxis sensory transducer [K03406]
- Cbs_0804: methyl-accepting chemotaxis sensory transducer [K03406]
- Cbs_0872: methyl-accepting chemotaxis sensory transducer [K03406]
- Cbs_0875: methyl-accepting chemotaxis sensory transducer [K03406]
- Cbs_1428: methyl-accepting chemotaxis sensory transducer [K03406]
- Cbs_1723: methyl-accepting chemotaxis sensory transducer [K03406]
- Cbs_2186: methyl-accepting chemotaxis sensory transducer [K03406]
- Cbs_2233: methyl-accepting chemotaxis sensory transducer [K03406]
- Cbs_2787: methyl-accepting chemotaxis sensory transducer [K03406]
- Cbs_2839: methyl-accepting chemotaxis sensory transducer [K03406]
- Cbs_2912: methyl-accepting chemotaxis sensory transducer [K03406]
- Cbs_2953: methyl-accepting chemotaxis sensory transducer [K03406]
- Cbs_2975: methyl-accepting chemotaxis sensory transducer [K03406]
- Cbs_3022: methyl-accepting chemotaxis sensory transducer [K03406]
- Cbs_3045: methyl-accepting chemotaxis sensory transducer [K03406]
- Cbs_3119: methyl-accepting chemotaxis sensory transducer [K03406]
- Cbs_3320: methyl-accepting chemotaxis sensory transducer [K03406]
- Cbs_3356: methyl-accepting chemotaxis sensory transducer [K03406]
- Cbs_3625: methyl-accepting chemotaxis sensory transducer [K03406]
- Cbs_3671: methyl-accepting chemotaxis sensory transducer [K03406]
- Cbs_3790: methyl-accepting chemotaxis sensory transducer [K03406]
- Cbs_3804: methyl-accepting chemotaxis sensory transducer [K03406]
- Cbs_3953: methyl-accepting chemotaxis sensory transducer [K03406]
- Cbs_3961: methyl-accepting chemotaxis sensory transducer [K03406]
- Cbs_4017: methyl-accepting chemotaxis sensory transducer [K03406]
- Cbs_4086: methyl-accepting chemotaxis sensory transducer [K03406]
- Cbs_4124: methyl-accepting chemotaxis sensory transducer [K03406]
- Cbs_4161: methyl-accepting chemotaxis sensory transducer [K03406]
- Cbs_4435: methyl-accepting chemotaxis sensory transducer [K03406]
- Cbs_4438: methyl-accepting chemotaxis sensory transducer [K03406]
- Cbs_4466: methyl-accepting chemotaxis sensory transducer [K03406]
- Cbs_4724: methyl-accepting chemotaxis sensory transducer [K03406]
- Cbs_4772: methyl-accepting chemotaxis sensory transducer [K03406]
- Cbs_4791: methyl-accepting chemotaxis sensory transducer [K03406]
- Cbs_4821: methyl-accepting chemotaxis sensory transducer [K03406]
- Cbs_4823: methyl-accepting chemotaxis sensory transducer [K03406]
- Cbs_4828: methyl-accepting chemotaxis sensory transducer [K03406]
- Cbs_4832: methyl-accepting chemotaxis sensory transducer [K03406]
- Cbs_4918: methyl-accepting chemotaxis sensory transducer [K03406]
- Cbs_4965: methyl-accepting chemotaxis sensory transducer [K03406]
- Cbs_3954: putative CheW protein [K03408]
- Cbs_4018: putative CheW protein [K03408]
- Cbs_4184: putative CheW protein [K03408]
- Cbs_4304: putative CheW protein [K03408]
- Cbs_4311: putative CheW protein [K03408]
- Cbs_4822: putative CheW protein [K03408]
- Cbs_4019: CheA signal transduction histidine kinase [K03407; EC 2.7.13.3]
- Cbs_4183: CheA signal transduction histidine kinase [K03407; EC 2.7.13.3]
- Cbs_4307: CheA signal transduction histidine kinase [K03407; EC 2.7.13.3]
- Cbs_4829: CheA signal transduction histidine kinase [K03407; EC 2.7.13.3]
- Cbs_0537: response regulator receiver protein [K03413]
- Cbs_2516: response regulator receiver protein [K03413]
- Cbs_4015: response regulator receiver protein [K03413]
- Cbs_4020: response regulator receiver protein [K03413]
- Cbs_4305: response regulator receiver protein [K03413]
- Cbs_4819: response regulator receiver protein [K03413]
- Cbs_4824: response regulator receiver protein [K03413]
- Cbs_4180: response regulator receiver modulated CheB methylesterase [K03412; EC 3.1.1.61, 3.5.1.44]
- Cbs_4309: response regulator receiver modulated CheB methylesterase [K03412; EC 3.1.1.61, 3.5.1.44]
- Cbs_4826: response regulator receiver modulated CheB methylesterase [K03412; EC 3.1.1.61, 3.5.1.44]
- Cbs_0755: putative CheW protein [K03415]
- Cbs_3253: CRP/FNR family transcriptional regulator [K10914]
- Cbs_4175: signal transduction histidine kinase regulating citrate/malate metabolism [K07717; EC 2.7.13.3]
- Cbs_4174: response regulator receiver [K07719]
- Cbs_0768: histidine kinase internal region [K07718; EC 2.7.13.3]
- Cbs_1234: histidine kinase internal region [K07718; EC 2.7.13.3]
- Cbs_1382: histidine kinase internal region [K07718; EC 2.7.13.3]
- Cbs_2898: histidine kinase internal region [K07718; EC 2.7.13.3]
- Cbs_3502: histidine kinase internal region [K07718; EC 2.7.13.3]
- Cbs_4430: multi-sensor signal transduction histidine kinase [K07718; EC 2.7.13.3]
- Cbs_4458: histidine kinase internal region [K07718; EC 2.7.13.3]
- Cbs_4677: integral membrane sensor signal transduction histidine kinase [K07718; EC 2.7.13.3]
- Cbs_4963: integral membrane sensor signal transduction histidine kinase [K07718; EC 2.7.13.3]
- Cbs_0767: response regulator receiver protein [K07720]
- Cbs_1235: response regulator receiver protein [K07720]
- Cbs_1381: response regulator receiver protein [K07720]
- Cbs_2379: response regulator receiver protein [K07720]
- Cbs_2897: response regulator receiver protein [K07720]
- Cbs_3503: response regulator receiver protein [K07720]
- Cbs_4051: response regulator receiver protein [K07720]
- Cbs_4431: response regulator receiver protein [K07720]
- Cbs_4464: response regulator receiver protein [K07720]
- Cbs_4676: response regulator receiver protein [K07720]
- Cbs_4962: response regulator receiver protein [K07720]
- Cbs_0410: UDP-N-acetylglucosamine 2-epimerase [K01791; EC 5.1.3.14]
- Cbs_0710: histidine kinase [K20974; EC 2.7.13.3]
- Cbs_4016: histidine kinase [K20974; EC 2.7.13.3]
- Cbs_4300: anti-sigma-28 factor, FlgM [K02398]
- Cbs_2845: two component transcriptional regulator [K07668]

Compounds on the reference map, across all species:
Oxygen; Orthophosphate; L-Glutamate; D-Glucose; Manganese; Oxaloacetate; Zinc cation; Succinate; L-Aspartate; L-Glutamine; Copper; Nitrite; D-Glucose 6-phosphate; Fumarate; (S)-Malate; Citrate; Acetoacetate; CO; Potassium cation; Nitrate; Hydrogen; Nickel; Magnesium cation; Ubiquinone; Nitric oxide; L-Noradrenaline; Nitrogen; L-Adrenaline; Menaquinone; L-Fucose; Trimethylamine N-oxide; Bacitracin; Tetrathionate; (3R)-3-Hydroxydodecanoyl-[acyl-carrier protein]; 2-Demethylmenaquinone; Fe-enterobactin; Vancomycin; Lead; Polymyxin B; N-(3-(S)-Hydroxybutyryl)homoserine lactone; 3-Hydroxy-palmitic acid methyl ester; Ramoplanin A2; Colistin sulfate; Fe3+; AI-2; 3',5'-Cyclic diGMP; CAI-1; 12-Methyltetradecanoic acid; cis-11-Methyl-2-dodecenoic acid; AIP-1; CSP; AIP-2; AIP-3; AIP-4; AgrD1 peptide

Name of this pathway: Two-component system - Clostridium beijerinckii ATCC 35702
KEGG pathway cbz02020
Class: Environmental Information Processing > Signal transduction

Two-component signal transduction systems enable bacteria to sense, respond, and adapt to changes in their environment or in their intracellular state. Each two-component system consists of a sensor protein-histidine kinase (HK) and a response regulator (RR). In the prototypical two-component pathway, the sensor HK phosphorylates its own conserved His residue in response to a signal(s) in the environment. Subsequently, the phosphoryl group of HK is transferred onto a specific Asp residue on the RR. The activated RR can then effect changes in cellular physiology, often by regulating gene expression. Two-component pathways thus often enable cells to sense and respond to stimuli by inducing changes in transcription.

Related pathways:
- Oxidative phosphorylation; Peptidoglycan biosynthesis; Nitrogen metabolism; Bacterial chemotaxis; Flagellar assembly; Bacterial secretion system
